O_786 (SysBioChalmers/EnzymeConstrained_humanModels): Butanoate metabolism
Organism: Homo sapiens
7 reactions and 16 genes.

- acetoacetate + ATP + CoA -> acetoacetyl-CoA + AMP + PPi in the cytosol. HMR_1436 (EC 6.2.1.16), encoded by AACS. PMID 4073493.
- acetoacetyl-CoA + CoA <-> 2 acetyl-CoA in the cytosol. HMR_1434 (EC 2.3.1.9), encoded by ACAT2. PMID 10064897, 10806397, 1121274, 11330060, 15733928, 1679347, 16927236, 17236799, 1735445, 1979337, 3194209, 6131897, 6378901, 7911016, 8241273.
- butyryl-CoA + FAD -> crotonyl-CoA + FADH2 in the mitochondria. HMR_3163 (EC 1.3.99.3), encoded by ACAD10 or ACADM or ACADS or ACAD8 or ACAD9 or ACADSB or ACAD11. PMID 13295225, 3597357.
- (R)-3-hydroxybutanoyl-CoA <-> crotonyl-CoA + H2O in the mitochondria. HMR_7709 (EC 4.2.1.55), encoded by ECHDC2.
- (R)-3-hydroxybutanoate + NAD+ <-> acetoacetate + H+ + NADH in the mitochondria. HMR_4461 (EC 1.1.1.30), encoded by BDH1 or BDH2. PMID 1639787, 3355176, 3705199, 475768, 719045, 7686368, 8608144, 8679568.
- acetoacetyl-CoA + acetyl-CoA + H2O -> CoA + H+ + HMG-CoA in the peroxisome. HMR_4604 (EC 2.3.3.10), encoded by HMGCS1. PMID 11087424, 11108725, 1358203, 7893153.
- 2-hydroxybutyrate + NAD+ <-> 2-oxobutyrate + H+ + NADH in the cytosol. HMR_5351 (EC 1.1.1.27), encoded by LDHB or UEVLD or LDHC.

Genes: ACAT2, AACS, ACAD10, ACADM, ACADS, ACAD8, ACAD9, ACADSB, ACAD11, BDH1, BDH2, HMGCS1, LDHB, UEVLD, LDHC, ECHDC2